One subsystem of AGORA2 Parabacteroides johnsonii DSM 18315, a genome-scale metabolic model of Parabacteroides johnsonii DSM 18315, version 2.01: 210 reactions and 23 genes (part 1 of 2).
Reactions are grouped by the subsystem they have in other AGORA2 strains.

- S-Adenosyl-L-homocysteine + H2O -> Adenine + S-Ribosyl-L-homocysteine in the cytoplasm. S-adenosylhomocysteine nucleosidase (EC 3.2.2.9), no gene assigned.
- 14-methyl-hexa-decanoyl-ACP + CoA <-> acyl carrier protein + fa12coa,Anteiso-C17:0 CoA Anteisoheptadecanoyl-CoA in the cytoplasm. 14-methyl-hexa-decanoyl-ACP[acyl-carrier-protein] transferase (EC 2.3.1.180), encoded by 537006.5.peg.1725.
- 2-methylbutanoyl-CoA(4-) + acyl carrier protein <-> 2-methylbutanoyl-ACP,2-methylbutyryl-ACP + CoA in the cytoplasm. 2-methylbutanoyl-CoA[acyl-carrier-protein] transferase (EC 2.3.1.180), encoded by 537006.5.peg.1725.
- 12-methyl-tetra-decanoyl-ACP + CoA <-> acyl carrier protein + fa4coa,Anteiso-C15:0 CoA Anteisopentadecanoyl-CoA in the cytoplasm. 12-methyl-tetra-decanoyl-ACP[acyl-carrier-protein] transferase (EC 2.3.1.180), encoded by 537006.5.peg.1725.
- acyl carrier protein + isobutyryl-CoA(4-) <-> 2-methylpropionyl-ACP,isobutyryl-ACP + CoA in the cytoplasm. 2-methylpropionyl-CoA[acyl-carrier-protein] transferase (EC 2.3.1.180), encoded by 537006.5.peg.1725.
- 14-methyl-pentadecanoyl-ACP + CoA <-> acyl carrier protein + fa6coa,Iso-C16:0 CoA Isohexadecanoyl-CoA in the cytoplasm. 14-methyl-pentadecanoyl-ACP[acyl-carrier-protein] transferase (EC 2.3.1.180), encoded by 537006.5.peg.1725.
- 15-methyl-hexa-decanoyl-ACP + CoA <-> acyl carrier protein + fa11coa, Iso-C17:0 CoA Isoheptadecanoyl-CoA in the cytoplasm. 15-methyl-hexa-decanoyl-ACP[acyl-carrier-protein] transferase (EC 2.3.1.180), encoded by 537006.5.peg.1725.
- 13-methyl-tetra-decanoyl-ACP + CoA <-> acyl carrier protein + fa3coa,Iso-C15:0 CoA Isopentadecanoyl-CoA in the cytoplasm. 13-methyl-tetra-decanoyl-ACP[acyl-carrier-protein] transferase (EC 2.3.1.180), encoded by 537006.5.peg.1725.
- 12-methyl-tridecanoyl-ACP + CoA <-> acyl carrier protein + fa1coa,Iso-C14:0 CoA Isotetradecanoyl-CoA in the cytoplasm. 12-methyl-tridecanoyl-ACP[acyl-carrier-protein] transferase (EC 2.3.1.180), encoded by 537006.5.peg.1725.
- acyl carrier protein + Isovaleryl-CoA <-> 3-methylbutanoyl-ACP,isovaleryl-ACP + CoA in the cytoplasm. 3-methylbutanoyl-CoA[acyl-carrier-protein] transferase (EC 2.3.1.180), encoded by 537006.5.peg.1725.
- CoA + Palmitoyl-ACP (n-C16:0ACP) <-> acyl carrier protein + Palmitoyl-CoA (n-C16:0CoA) in the cytoplasm. hexadecanoyl-ACP[acyl-carrier-protein] transferase (EC 2.3.1.180), encoded by 537006.5.peg.1725.
- CoA + Octadecanoyl-ACP (n-C18:0ACP) <-> acyl carrier protein + Stearoyl-CoA (n-C18:0CoA) in the cytoplasm. stearyl-ACP[acyl-carrier-protein] transferase (EC 2.3.1.180), encoded by 537006.5.peg.1725.
- CoA + Myristoyl-ACP (n-C14:0ACP) <-> acyl carrier protein + Tetradecanoyl-CoA (n-C14:0CoA) in the cytoplasm. tetradecanoyl-ACP[acyl-carrier-protein] transferase (EC 2.3.1.180), encoded by 537006.5.peg.1725.
- 1-tetradecanoyl-sn-glycerol 3-phosphate + Tetradecanoyl-CoA (n-C14:0CoA) -> CoA + 1,2-ditetradecanoyl-sn-glycerol 3-phosphate in the cytoplasm. myristoyl-1-acylglycerol-3-phosphate O-acyltransferase (EC 2.3.1.51), encoded by 537006.5.peg.3276.
- CTP + H+ + 1,2-ditetradecanoyl-sn-glycerol 3-phosphate -> CDP-1,2-ditetradecanoylglycerol + Diphosphate in the cytoplasm. CDP-diacylglycerol synthetase (n-C14:0) (EC 2.7.7.41), encoded by 537006.5.peg.2259 and 537006.5.peg.2261.
- CDP-1,2-ditetradecanoylglycerol + Glycerol 3-phosphate -> CMP + H+ + Phosphatidylglycerophosphate (ditetradecanoyl, n-C14:0) in the cytoplasm. Phosphatidylglycerol synthase (n-C14:0) (EC 2.7.8.5), encoded by 537006.5.peg.871.
- H2O + Phosphatidylglycerophosphate (ditetradecanoyl, n-C14:0) -> Phosphatidylglycerol (ditetradecanoyl, n-C14:0) + phosphate in the cytoplasm. phosphatidylglycerol phosphate phosphatase (n-C14:0) (EC 3.1.3.27), encoded by 537006.5.peg.873.
- 2 Phosphatidylglycerol (ditetradecanoyl, n-C14:0) <-> cardiolipin (tetratetradecanoyl, n-C14:0) + Glycerol in the cytoplasm. myristoyl-cardiolipin synthase (EC 2.7.8.-), encoded by 537006.5.peg.490.
- 2 Phosphatidylglycerol (dihexadecanoyl, n-C16:0) <-> cardiolipin (tetrahexadecanoyl, n-C16:0) + Glycerol in the cytoplasm. palmitoyl-cardiolipin synthase (EC 2.7.8.-), encoded by 537006.5.peg.490.
- 2 Phosphatidylglycerol (dioctadecanoyl, n-C18:0) <-> cardiolipin (tetraoctadecanoyl, n-C18:0) + Glycerol in the cytoplasm. stearoyl-cardiolipin synthase (EC 2.7.8.-), encoded by 537006.5.peg.490.
- 2 Phosphatidylglycerol (12-methyl-tetradecanoyl, anteiso-C15) <-> cardiolipin (12-methyl-tetradecanoyl, anteiso-C15) + Glycerol in the cytoplasm. anteisopentadecanoyl-cardiolipin synthase (EC 2.7.8.-), encoded by 537006.5.peg.490.
- 2 Phosphatidylglycerol (14-methyl-hexadecanoyl, anteiso-C17) <-> cardiolipin (14-methyl-hexadecanoyl, anteiso-C17) + Glycerol in the cytoplasm. anteisoheptadecanoyl-cardiolipin synthase (EC 2.7.8.-), encoded by 537006.5.peg.490.
- 2 Phosphatidylglycerol (12-methyltridecanoyl, iso-C14) <-> cardiolipin (12-methyl-tridecanoyl, iso-C14) + Glycerol in the cytoplasm. isotetradecanoyl-cardiolipin synthase (EC 2.7.8.-), encoded by 537006.5.peg.490.
- 2 Phosphatidylglycerol (13-methyltetradecanoyl, iso-C15) <-> cardiolipin (13-methyl-tetradecanoyl, iso-C15) + Glycerol in the cytoplasm. isopentadecanoyl-cardiolipin synthase (EC 2.7.8.-), encoded by 537006.5.peg.490.
- 2 Phosphatidylglycerol (14-methylpentadecanoyl, iso-C16) <-> cardiolipin (14-methyl-pentadecanoyl, iso-C16) + Glycerol in the cytoplasm. isohexadecanoyl-cardiolipin synthase (EC 2.7.8.-), encoded by 537006.5.peg.490.
- 2 Phosphatidylglycerol (15-methyl-hexadecanoyl, iso-C17) <-> cardiolipin (15-methyl-hexadecanoyl, iso-C17) + Glycerol in the cytoplasm. isoheptadecanoyl-cardiolipin synthase (EC 2.7.8.-), encoded by 537006.5.peg.490.
- ATP + Glycerol -> ADP + Glycerol 3-phosphate + H+ in the cytoplasm. Glycerol Kinase (EC 2.7.1.30), encoded by 537006.5.peg.936.
- CTP + Glycerol 3-phosphate + H+ -> CDPglycerol + Diphosphate in the cytoplasm. glycerol-3-phosphate cytidylyltransferase (EC 2.7.7.39), encoded by 537006.5.peg.1700.
- Glycerol 3-phosphate + NAD+ <-> Dihydroxyacetone phosphate + H+ + NADH in the cytoplasm. Glycerol-3-Phosphate Dehydrogenase (NAD) (EC 1.1.1.94), encoded by 537006.5.peg.2230.
- Dihydroxyacetone phosphate + H2O -> glycerone + phosphate in the cytoplasm. Alkaline Phosphatase (EC 3.1.3.1), encoded by 537006.5.peg.1475 or 537006.5.peg.1559 or 537006.5.peg.344.
- ATP + glycerone -> ADP + Dihydroxyacetone phosphate + H+ in the cytoplasm. dihydroxyacetone kinase (EC 2.7.1.29), encoded by 537006.5.peg.1335 and 537006.5.peg.1336.
- Glycerol 3-phosphate + NADP+ -> Dihydroxyacetone phosphate + H+ + NADPH in the cytoplasm. glycerol-3-phosphate dehydrogenase (NADP) (EC 1.1.1.94), encoded by 537006.5.peg.2230.
- CDP-1,2-didodecanoylglycerol + Glycerol 3-phosphate -> CMP + H+ + Phosphatidylglycerophosphate (didodecanoyl, n-C12:0) in the cytoplasm. Phosphatidylglycerol synthase (n-C12:0) (EC 2.7.8.5), encoded by 537006.5.peg.871.
- H2O + Phosphatidylglycerophosphate (didodecanoyl, n-C12:0) -> Phosphatidylglycerol (didodecanoyl, n-C12:0) + phosphate in the cytoplasm. phosphatidylglycerol phosphate phosphatase (n-C14:0) (EC 3.1.3.27), encoded by 537006.5.peg.873.
- H2O + Phosphatidylglycerol (didodecanoyl, n-C12:0) -> 2-Acyl-sn-glycero-3-phosphoglycerol (n-C12:0) + laurate + H+ in the cytoplasm. Phospholipase A1 (phosphatidylglycerol, n-C12:0) (EC 3.1.1.32), encoded by 537006.5.peg.2736.
- 2-Acyl-sn-glycero-3-phosphoglycerol (n-C12:0) + H2O -> laurate + Glycerophosphoglycerol + H+ in the cytoplasm. Lysophospholipase L2 (2-acylglycerophosphoglycerol, n-C12:0) (EC 3.1.1.5), encoded by 537006.5.peg.3274.
- Glycerophosphoglycerol + H2O -> Glycerol 3-phosphate + Glycerol + H+ in the cytoplasm. Glycerophosphodiester phosphodiesterase (Glycerophosphoglycerol) (EC 3.1.4.46), encoded by 537006.5.peg.2574 or 537006.5.peg.261 or 537006.5.peg.3830.
- CDP-1,2-ditetradec-7-enoylglycerol + Glycerol 3-phosphate -> CMP + H+ + Phosphatidylglycerophosphate (ditetradec-7-enoyl, n-C14:1) in the cytoplasm. Phosphatidylglycerol synthase (n-C14:1) (EC 2.7.8.5), encoded by 537006.5.peg.871.
- H2O + Phosphatidylglycerophosphate (ditetradec-7-enoyl, n-C14:1) -> Phosphatidylglycerol (ditetradec-7-enoyl, n-C14:1) + phosphate in the cytoplasm. phosphatidylglycerol phosphate phosphatase (n-C14:1) (EC 3.1.3.27), encoded by 537006.5.peg.873.
- H2O + Phosphatidylglycerol (ditetradec-7-enoyl, n-C14:1) -> 2-Acyl-sn-glycero-3-phosphoglycerol (n-C14:1) + H+ + tetradecenoate (n-C14:1) in the cytoplasm. Phospholipase A1 (phosphatidylglycerol, n-C14:1) (EC 3.1.1.32), encoded by 537006.5.peg.2736.
- 2-Acyl-sn-glycero-3-phosphoglycerol (n-C14:1) + H2O -> Glycerophosphoglycerol + H+ + tetradecenoate (n-C14:1) in the cytoplasm. Lysophospholipase L2 (2-acylglycerophosphoglycerol, n-C14:1) (EC 3.1.1.5), encoded by 537006.5.peg.3274.
- H2O + Phosphatidylglycerol (ditetradec-7-enoyl, n-C14:1) -> 1-Acyl-sn-glycero-3-phosphoglycerol (n-C14:1) + H+ + tetradecenoate (n-C14:1) in the cytoplasm. Phospholipase A2 (phosphatidylglycerol, n-C14:1) (EC 3.1.1.4), encoded by 537006.5.peg.2736.
- 1-Acyl-sn-glycero-3-phosphoglycerol (n-C14:1) + H2O -> Glycerophosphoglycerol + H+ + tetradecenoate (n-C14:1) in the cytoplasm. Lysophospholipase L1 (2-acylglycerophosphoglycerol, n-C14:1) (EC 3.1.1.5), encoded by 537006.5.peg.3274.
- CDP-1,2-dihexadecanoylglycerol + Glycerol 3-phosphate -> CMP + H+ + Phosphatidylglycerophosphate (dihexadecanoyl, n-C16:0) in the cytoplasm. Phosphatidylglycerol synthase (n-C16:0) (EC 2.7.8.5), encoded by 537006.5.peg.871.
- H2O + Phosphatidylglycerophosphate (dihexadecanoyl, n-C16:0) -> Phosphatidylglycerol (dihexadecanoyl, n-C16:0) + phosphate in the cytoplasm. phosphatidylglycerol phosphate phosphatase (n-C16:0) (EC 3.1.3.27), encoded by 537006.5.peg.873.
- H2O + Phosphatidylglycerol (dihexadecanoyl, n-C16:0) -> 2-Acyl-sn-glycero-3-phosphoglycerol (n-C16:0) + H+ + Hexadecanoate (n-C16:0) in the cytoplasm. Phospholipase A1 (phosphatidylglycerol, n-C16:0) (EC 3.1.1.32), encoded by 537006.5.peg.2736.
- 2-Acyl-sn-glycero-3-phosphoglycerol (n-C16:0) + H2O -> Glycerophosphoglycerol + H+ + Hexadecanoate (n-C16:0) in the cytoplasm. Lysophospholipase L2 (2-acylglycerophosphoglycerol, n-C16:0) (EC 3.1.1.5), encoded by 537006.5.peg.3274.
- H2O + Phosphatidylglycerol (dihexadecanoyl, n-C16:0) -> 1-Acyl-sn-glycero-3-phosphoglycerol (n-C16:0) + H+ + Hexadecanoate (n-C16:0) in the cytoplasm. Phospholipase A2 (phosphatidylglycerol, n-C16:0) (EC 3.1.1.4), encoded by 537006.5.peg.2736.
- 1-Acyl-sn-glycero-3-phosphoglycerol (n-C16:0) + H2O -> Glycerophosphoglycerol + H+ + Hexadecanoate (n-C16:0) in the cytoplasm. Lysophospholipase L1 (2-acylglycerophosphoglycerol, n-C16:0) (EC 3.1.1.5), encoded by 537006.5.peg.3274.
- CDP-1,2-dihexadec-9-enoylglycerol + Glycerol 3-phosphate -> CMP + H+ + Phosphatidylglycerophosphate (dihexadec-9-enoyl, n-C16:1) in the cytoplasm. Phosphatidylglycerol synthase (n-C16:1) (EC 2.7.8.5), encoded by 537006.5.peg.871.
- H2O + Phosphatidylglycerophosphate (dihexadec-9-enoyl, n-C16:1) -> Phosphatidylglycerol (dihexadec-9-enoyl, n-C16:1) + phosphate in the cytoplasm. phosphatidylglycerol phosphate phosphatase (n-C16:1) (EC 3.1.3.27), encoded by 537006.5.peg.873.
- H2O + Phosphatidylglycerol (dihexadec-9-enoyl, n-C16:1) -> 2-Acyl-sn-glycero-3-phosphoglycerol (n-C16:1) + H+ + Hexadecenoate (n-C16:1) in the cytoplasm. Phospholipase A1 (phosphatidylglycerol, n-C16:1) (EC 3.1.1.32), encoded by 537006.5.peg.2736.
- 2-Acyl-sn-glycero-3-phosphoglycerol (n-C16:1) + H2O -> Glycerophosphoglycerol + H+ + Hexadecenoate (n-C16:1) in the cytoplasm. Lysophospholipase L2 (2-acylglycerophosphoglycerol, n-C16:1) (EC 3.1.1.5), encoded by 537006.5.peg.3274.
- H2O + Phosphatidylglycerol (dihexadec-9-enoyl, n-C16:1) -> 1-Acyl-sn-glycero-3-phosphoglycerol (n-C16:1) + H+ + Hexadecenoate (n-C16:1) in the cytoplasm. Phospholipase A2 (phosphatidylglycerol, n-C16:1) (EC 3.1.1.4), encoded by 537006.5.peg.2736.
- 1-Acyl-sn-glycero-3-phosphoglycerol (n-C16:1) + H2O -> Glycerophosphoglycerol + H+ + Hexadecenoate (n-C16:1) in the cytoplasm. Lysophospholipase L1 (2-acylglycerophosphoglycerol, n-C16:1) (EC 3.1.1.5), encoded by 537006.5.peg.3274.
- CDP-1,2-dioctadecanoylglycerol + Glycerol 3-phosphate -> CMP + H+ + Phosphatidylglycerophosphate (dioctadecanoyl, n-C18:0) in the cytoplasm. Phosphatidylglycerol synthase (n-C18:0) (EC 2.7.8.5), encoded by 537006.5.peg.871.
- H2O + Phosphatidylglycerophosphate (dioctadecanoyl, n-C18:0) -> Phosphatidylglycerol (dioctadecanoyl, n-C18:0) + phosphate in the cytoplasm. phosphatidylglycerol phosphate phosphatase (n-C18:0) (EC 3.1.3.27), encoded by 537006.5.peg.873.
- H2O + Phosphatidylglycerol (dioctadecanoyl, n-C18:0) -> 2-Acyl-sn-glycero-3-phosphoglycerol (n-C18:0) + H+ + octadecanoate (n-C18:0) in the cytoplasm. Phospholipase A1 (phosphatidylglycerol, n-C18:0) (EC 3.1.1.32), encoded by 537006.5.peg.2736.
- 2-Acyl-sn-glycero-3-phosphoglycerol (n-C18:0) + H2O -> Glycerophosphoglycerol + H+ + octadecanoate (n-C18:0) in the cytoplasm. Lysophospholipase L2 (2-acylglycerophosphoglycerol, n-C18:0) (EC 3.1.1.5), encoded by 537006.5.peg.3274.
- 2-Acyl-sn-glycero-3-phosphoethanolamine (n-C18:0) + H+ + octadecanoate (n-C18:0) -> H2O + phosphatidylethanolamine (dioctadecanoyl, n-C18:0) in the cytoplasm. Phospholipase A1 (phosphatidylethanolamine, n-C18:0), reversed (EC 3.1.1.32), encoded by 537006.5.peg.2736.
- H2O + phosphatidylethanolamine (dioctadecanoyl, n-C18:0) -> 1-Acyl-sn-glycero-3-phosphoethanolamine (n-C18:0) + H+ + octadecanoate (n-C18:0) in the cytoplasm. Phospholipase A2 (phosphatidylethanolamine, n-C18:0) (EC 3.1.1.4), encoded by 537006.5.peg.2736.
- 1-Acyl-sn-glycero-3-phosphoethanolamine (n-C18:0) + H2O -> sn-Glycero-3-phosphoethanolamine + H+ + octadecanoate (n-C18:0) in the cytoplasm. Lysophospholipase L1 (2-acylglycerophosphoethanolamine, n-C18:0) (EC 3.1.1.5), encoded by 537006.5.peg.3274.
- sn-Glycero-3-phosphoethanolamine + H2O -> Ethanolamine + Glycerol 3-phosphate + H+ in the cytoplasm. Glycerophosphodiester phosphodiesterase (Glycerophosphoethanolamine) (EC 3.1.4.46), encoded by 537006.5.peg.2574 or 537006.5.peg.261 or 537006.5.peg.3830.
- CDP-1,2-dioctadec-11-enoylglycerol + Glycerol 3-phosphate -> CMP + H+ + Phosphatidylglycerophosphate (dioctadec-11-enoyl, n-C18:1) in the cytoplasm. Phosphatidylglycerol synthase (n-C18:1) (EC 2.7.8.5), encoded by 537006.5.peg.871.
- H2O + Phosphatidylglycerophosphate (dioctadec-11-enoyl, n-C18:1) -> Phosphatidylglycerol (dioctadec-11-enoyl, n-C18:1) + phosphate in the cytoplasm. phosphatidylglycerol phosphate phosphatase (n-C18:1) (EC 3.1.3.27), encoded by 537006.5.peg.873.
- H2O + Phosphatidylglycerol (dioctadec-11-enoyl, n-C18:1) -> 2-Acyl-sn-glycero-3-phosphoglycerol (n-C18:1) + H+ + octadecenoate (n-C18:1) in the cytoplasm. Phospholipase A1 (phosphatidylglycerol, n-C18:1) (EC 3.1.1.32), encoded by 537006.5.peg.2736.
- 2-Acyl-sn-glycero-3-phosphoglycerol (n-C18:1) + H2O -> Glycerophosphoglycerol + H+ + octadecenoate (n-C18:1) in the cytoplasm. Lysophospholipase L2 (2-acylglycerophosphoglycerol, n-C18:1) (EC 3.1.1.5), encoded by 537006.5.peg.3274.
- H2O + Phosphatidylglycerol (dioctadec-11-enoyl, n-C18:1) -> 1-Acyl-sn-glycero-3-phosphoglycerol (n-C18:1) + H+ + octadecenoate (n-C18:1) in the cytoplasm. Phospholipase A2 (phosphatidylglycerol, n-C18:1) (EC 3.1.1.4), encoded by 537006.5.peg.2736.
- 1-Acyl-sn-glycero-3-phosphoglycerol (n-C18:1) + H2O -> Glycerophosphoglycerol + H+ + octadecenoate (n-C18:1) in the cytoplasm. Lysophospholipase L1 (2-acylglycerophosphoglycerol, n-C18:1) (EC 3.1.1.5), encoded by 537006.5.peg.3274.
- CDP-1,2-dianteisopentadecanoylglycerol (12-methyl-tetradecanoyl, anteiso-C15) + Glycerol 3-phosphate -> CMP + H+ + Phosphatidylglycerophosphate (12-methyl-tetradecanoyl, anteiso-C15) in the cytoplasm. anteisopentadecanoyl-CDPdiacylglycerolsn-glycerol-3-phosphate 3-phosphatidyltransferase (EC 2.7.8.5), encoded by 537006.5.peg.871.
- H2O + Phosphatidylglycerophosphate (12-methyl-tetradecanoyl, anteiso-C15) -> Phosphatidylglycerol (12-methyl-tetradecanoyl, anteiso-C15) + phosphate in the cytoplasm. anteisopentadecanoyl-Phosphatidylglycerophosphate phosphohydrolase (EC 3.1.3.27), encoded by 537006.5.peg.873.
- CDP-1,2-dianteisoheptadecanoylglycerol (14-methyl-hexadecanoyl, anteiso-C17) + Glycerol 3-phosphate -> CMP + H+ + Phosphatidylglycerophosphate (14-methyl-hexadecanoyl, anteiso-C17) in the cytoplasm. anteisoheptadecanoyl-CDPdiacylglycerolsn-glycerol-3-phosphate 3-phosphatidyltransferase (EC 2.7.8.5), encoded by 537006.5.peg.871.
- H2O + Phosphatidylglycerophosphate (14-methyl-hexadecanoyl, anteiso-C17) -> Phosphatidylglycerol (14-methyl-hexadecanoyl, anteiso-C17) + phosphate in the cytoplasm. anteisoheptadecanoyl-Phosphatidylglycerophosphate phosphohydrolase (EC 3.1.3.27), encoded by 537006.5.peg.873.
- CDP-1,2-diisotetradecanoylglycerol (12-methyl-tridecanoyl, iso-C14) + Glycerol 3-phosphate -> CMP + H+ + Phosphatidylglycerophosphate (12-methyltridecanoyl, iso-C14) in the cytoplasm. isotetradecanoyl-CDPdiacylglycerolsn-glycerol-3-phosphate 3-phosphatidyltransferase (EC 2.7.8.5), encoded by 537006.5.peg.871.
- H2O + Phosphatidylglycerophosphate (12-methyltridecanoyl, iso-C14) -> Phosphatidylglycerol (12-methyltridecanoyl, iso-C14) + phosphate in the cytoplasm. isotetradecanoyl-Phosphatidylglycerophosphate phosphohydrolase (EC 3.1.3.27), encoded by 537006.5.peg.873.
- CDP-1,2-diisopentadecanoylglycerol (13-methyl-tetradecanoyl, iso-C15) + Glycerol 3-phosphate -> CMP + H+ + Phosphatidylglycerophosphate (13-methyltetradecanoyl, iso-C15) in the cytoplasm. isopentadecanoyl-CDPdiacylglycerolsn-glycerol-3-phosphate 3-phosphatidyltransferase (EC 2.7.8.5), encoded by 537006.5.peg.871.
- H2O + Phosphatidylglycerophosphate (13-methyltetradecanoyl, iso-C15) -> Phosphatidylglycerol (13-methyltetradecanoyl, iso-C15) + phosphate in the cytoplasm. isopentadecanoyl-Phosphatidylglycerophosphate phosphohydrolase (EC 3.1.3.27), encoded by 537006.5.peg.873.
- CDP-1,2-diisohexadecanoylglycerol (14-methyl-pentadecanoyl, iso-C16) + Glycerol 3-phosphate -> CMP + H+ + Phosphatidylglycerophosphate (14-methylpentadecanoyl, iso-C16) in the cytoplasm. isohexadecanoyl-CDPdiacylglycerolsn-glycerol-3-phosphate 3-phosphatidyltransferase (EC 2.7.8.5), encoded by 537006.5.peg.871.
- H2O + Phosphatidylglycerophosphate (14-methylpentadecanoyl, iso-C16) -> Phosphatidylglycerol (14-methylpentadecanoyl, iso-C16) + phosphate in the cytoplasm. isohexadecanoyl-Phosphatidylglycerophosphate phosphohydrolase (EC 3.1.3.27), encoded by 537006.5.peg.873.
- CDP-1,2-diisoheptadecanoylglycerol (15-methyl-hexadecanoyl, iso-C17) + Glycerol 3-phosphate -> CMP + H+ + Phosphatidylglycerophosphate (15-methyl-hexadecanoyl, iso-C17) in the cytoplasm. isoheptadecanoyl-CDPdiacylglycerolsn-glycerol-3-phosphate 3-phosphatidyltransferase (EC 2.7.8.5), encoded by 537006.5.peg.871.
- H2O + Phosphatidylglycerophosphate (15-methyl-hexadecanoyl, iso-C17) -> Phosphatidylglycerol (15-methyl-hexadecanoyl, iso-C17) + phosphate in the cytoplasm. isoheptadecanoyl-Phosphatidylglycerophosphate phosphohydrolase (EC 3.1.3.27), encoded by 537006.5.peg.873.
- H2O + Phosphatidylglycerol (dioctadecanoyl, n-C18:0) -> 1-Acyl-sn-glycero-3-phosphoglycerol (n-C18:0) + H+ + octadecanoate (n-C18:0) in the cytoplasm. Phospholipase A2 (phosphatidylglycerol, n-C18:0) (EC 3.1.1.4), encoded by 537006.5.peg.2736.
- 1-Acyl-sn-glycero-3-phosphoglycerol (n-C18:0) + H2O -> Glycerophosphoglycerol + H+ + octadecanoate (n-C18:0) in the cytoplasm. Lysophospholipase L1 (2-acylglycerophosphoglycerol, n-C18:0) (EC 3.1.1.5), encoded by 537006.5.peg.3274.
- H2O + Phosphatidylglycerol (didodecanoyl, n-C12:0) -> 1-Acyl-sn-glycero-3-phosphoglycerol (n-C12:0) + laurate + H+ in the cytoplasm. Phospholipase A2 (phosphatidylglycerol, n-C12:0) (EC 3.1.1.4), encoded by 537006.5.peg.2736.
- 1-Acyl-sn-glycero-3-phosphoglycerol (n-C12:0) + H2O -> laurate + Glycerophosphoglycerol + H+ in the cytoplasm. Lysophospholipase L1 (2-acylglycerophosphoglycerol, n-C12:0) (EC 3.1.1.5), encoded by 537006.5.peg.3274.
- H2O + Phosphatidylglycerol (ditetradecanoyl, n-C14:0) -> 2-Acyl-sn-glycero-3-phosphoglycerol (n-C14:0) + H+ + tetradecanoate (n-C14:0) in the cytoplasm. Phospholipase A1 (phosphatidylglycerol, n-C14:0) (EC 3.1.1.32), encoded by 537006.5.peg.2736.
- 2-Acyl-sn-glycero-3-phosphoglycerol (n-C14:0) + H2O -> Glycerophosphoglycerol + H+ + tetradecanoate (n-C14:0) in the cytoplasm. Lysophospholipase L2 (2-acylglycerophosphoglycerol, n-C14:0) (EC 3.1.1.5), encoded by 537006.5.peg.3274.
- H2O + Phosphatidylglycerol (ditetradecanoyl, n-C14:0) -> 1-Acyl-sn-glycero-3-phosphoglycerol (n-C14:0) + H+ + tetradecanoate (n-C14:0) in the cytoplasm. Phospholipase A2 (phosphatidylglycerol, n-C14:0) (EC 3.1.1.4), encoded by 537006.5.peg.2736.
- 1-Acyl-sn-glycero-3-phosphoglycerol (n-C14:0) + H2O -> Glycerophosphoglycerol + H+ + tetradecanoate (n-C14:0) in the cytoplasm. Lysophospholipase L1 (2-acylglycerophosphoglycerol, n-C14:0) (EC 3.1.1.5), encoded by 537006.5.peg.3274.
- CDP-1,2-ditetradecanoylglycerol + L-serine -> CMP + H+ + phosphatidylserine (ditetradecanoyl, n-C14:0) in the cytoplasm. Phosphatidylserine syntase (n-C14:0) (EC 2.7.8.8), encoded by 537006.5.peg.161.
- H+ + phosphatidylserine (ditetradecanoyl, n-C14:0) -> CO2 + phosphatidylethanolamine (ditetradecanoyl, n-C14:0) in the cytoplasm. Phosphatidylserine decarboxylase (n-C14:0) (EC 4.1.1.65), encoded by 537006.5.peg.162.
- H2O + phosphatidylethanolamine (ditetradecanoyl, n-C14:0) -> 2-Acyl-sn-glycero-3-phosphoethanolamine (n-C14:0) + H+ + tetradecanoate (n-C14:0) in the cytoplasm. Phospholipase A1 (phosphatidylethanolamine, n-C14:0) (EC 3.1.1.32), encoded by 537006.5.peg.2736.
- 2-Acyl-sn-glycero-3-phosphoethanolamine (n-C14:0) + H2O -> sn-Glycero-3-phosphoethanolamine + H+ + tetradecanoate (n-C14:0) in the cytoplasm. Lysophospholipase L2 (2-acylglycerophosphoethanolamine, n-C14:0) (EC 3.1.1.5), encoded by 537006.5.peg.3274.
- H2O + phosphatidylethanolamine (ditetradecanoyl, n-C14:0) -> 1-Acyl-sn-glycero-3-phosphoethanolamine (n-C14:0) + H+ + tetradecanoate (n-C14:0) in the cytoplasm. Phospholipase A2 (phosphatidylethanolamine, n-C14:0) (EC 3.1.1.4), encoded by 537006.5.peg.2736.
- 1-Acyl-sn-glycero-3-phosphoethanolamine (n-C14:0) + H2O -> sn-Glycero-3-phosphoethanolamine + H+ + tetradecanoate (n-C14:0) in the cytoplasm. Lysophospholipase L1 (2-acylglycerophosphoethanolamine, n-C14:0) (EC 3.1.1.5), encoded by 537006.5.peg.3274.
- H2O + 1,2-ditetradecanoyl-sn-glycerol 3-phosphate -> 2-tetradecanoyl-sn-glycerol 3-phosphate + tetradecanoate (n-C14:0) in the cytoplasm. Phospholipase A1 (phosphatidate, n-C14:0) (EC 3.1.1.32), encoded by 537006.5.peg.2736.
- 2-tetradecanoyl-sn-glycerol 3-phosphate + H2O -> Glycerol 3-phosphate + 2 H+ + tetradecanoate (n-C14:0) in the cytoplasm. Lysophospholipase L2 (2-acylglycerophosphotidate, n-C14:0) (EC 3.1.1.5), encoded by 537006.5.peg.3274.
- H2O + 1,2-ditetradecanoyl-sn-glycerol 3-phosphate -> 1-tetradecanoyl-sn-glycerol 3-phosphate + H+ + tetradecanoate (n-C14:0) in the cytoplasm. Phospholipase A2 (phosphatidate, n-C14:0) (EC 3.1.1.4), encoded by 537006.5.peg.2736.
- 1-tetradecanoyl-sn-glycerol 3-phosphate + Myristoyl-ACP (n-C14:0ACP) -> acyl carrier protein + 1,2-ditetradecanoyl-sn-glycerol 3-phosphate in the cytoplasm. 1-tetradecanoyl-sn-glycerol 3-phosphate O-acyltransferase (n-C14:0) (EC 2.3.1.51), encoded by 537006.5.peg.3276.
- 1-tetradecanoyl-sn-glycerol 3-phosphate + H2O -> Glycerol 3-phosphate + H+ + tetradecanoate (n-C14:0) in the cytoplasm. Lysophospholipase L1 (2-acylglycerophosphotidate, n-C14:0) (EC 3.1.1.5), encoded by 537006.5.peg.3274.
- 1-octadecanoyl-sn-glycerol 3-phosphate + Stearoyl-CoA (n-C18:0CoA) -> CoA + 1,2-dioctadecanoyl-sn-glycerol 3-phosphate in the cytoplasm. stearoyl-1-acylglycerol-3-phosphate O-acyltransferase (EC 2.3.1.51), encoded by 537006.5.peg.3276.
- CTP + H+ + 1,2-dioctadecanoyl-sn-glycerol 3-phosphate -> CDP-1,2-dioctadecanoylglycerol + Diphosphate in the cytoplasm. CDP-diacylglycerol synthetase (n-C18:0) (EC 2.7.7.41), encoded by 537006.5.peg.2259 and 537006.5.peg.2261.
- CDP-1,2-dioctadecanoylglycerol + L-serine -> CMP + H+ + phosphatidylserine (dioctadecanoyl, n-C18:0) in the cytoplasm. Phosphatidylserine syntase (n-C18:0) (EC 2.7.8.8), encoded by 537006.5.peg.161.
- H+ + phosphatidylserine (dioctadecanoyl, n-C18:0) -> CO2 + phosphatidylethanolamine (dioctadecanoyl, n-C18:0) in the cytoplasm. Phosphatidylserine decarboxylase (n-C18:0) (EC 4.1.1.65), encoded by 537006.5.peg.162.
- H2O + 1,2-dioctadecanoyl-sn-glycerol 3-phosphate -> 2-octadecanoyl-sn-glycerol 3-phosphate + octadecanoate (n-C18:0) in the cytoplasm. Phospholipase A1 (phosphatidate, n-C18:0) (EC 3.1.1.32), encoded by 537006.5.peg.2736.
- 2-octadecanoyl-sn-glycerol 3-phosphate + H2O -> Glycerol 3-phosphate + 2 H+ + octadecanoate (n-C18:0) in the cytoplasm. Lysophospholipase L2 (2-acylglycerophosphotidate, n-C18:0) (EC 3.1.1.5), encoded by 537006.5.peg.3274.
- H2O + 1,2-dioctadecanoyl-sn-glycerol 3-phosphate -> 1-octadecanoyl-sn-glycerol 3-phosphate + H+ + octadecanoate (n-C18:0) in the cytoplasm. Phospholipase A2 (phosphatidate, n-C18:0) (EC 3.1.1.4), encoded by 537006.5.peg.2736.
- 1-octadecanoyl-sn-glycerol 3-phosphate + Octadecanoyl-ACP (n-C18:0ACP) -> acyl carrier protein + 1,2-dioctadecanoyl-sn-glycerol 3-phosphate in the cytoplasm. 1-octadecanoyl-sn-glycerol 3-phosphate O-acyltransferase (n-C18:0) (EC 2.3.1.51), encoded by 537006.5.peg.3276.
- 1-octadecanoyl-sn-glycerol 3-phosphate + H2O -> Glycerol 3-phosphate + H+ + octadecanoate (n-C18:0) in the cytoplasm. Lysophospholipase L1 (2-acylglycerophosphotidate, n-C18:0) (EC 3.1.1.5), encoded by 537006.5.peg.3274.

Subsystem: Glycerophospholipid metabolism